One subsystem of SRR9274829.asm1 (Gibbons-Lab/2021_microbiome_course_data), a genome-scale metabolic model of an organism or community that the file does not name: 10 reactions and 15 genes.
The model file names no subsystems; reactions are grouped by the subsystem or pathway that their identifiers have in BiGG, VMH, KEGG or MetaCyc, so a group may be only a fragment of its pathway.

1. (S)-alpha-hydroxyglutarate dehydrogenase, EC 1.1.1.272, 1.1.1.399
   (S)-2-Hydroxyglutarate + NAD+ <=> 2-Oxoglutarate + H+ + NADH  (cytosol)
   Genes: k141_44_27

2. Glycerate kinase, EC 2.7.1.165, 2.7.1.31
   ATP + (R)-Glycerate => D-Glycerate 2-phosphate + ADP + H+  (cytosol)
   Genes: k141_27_254

3. Homoserine dehydrogenase  NADH   irreversible, EC 1.1.1.3
   L-Aspartate 4-semialdehyde + H+ + NADH => L-Homoserine + NAD+  (cytosol)
   Genes: k141_30_19

4. Phosphoglycerate dehydrogenase, EC 1.1.1.95
   3-Phospho-D-glycerate + NAD+ => 3-Phosphohydroxypyruvate + H+ + NADH  (cytosol)
   Genes: k141_19_85 or k141_33_160 or k141_44_27 or (k141_33_160 and k141_44_27)

5. Phosphoserine transaminase, EC 2.6.1.52
   3-Phosphohydroxypyruvate + L-Glutamate => 2-Oxoglutarate + O-Phospho-L-serine  (cytosol)
   Genes: k141_33_67

6. Phosphoserine phosphatase (L-serine), EC 3.1.3.3
   H2O + O-Phospho-L-serine => Phosphate + L-Serine  (cytosol)
   Genes: k141_16_2 or k141_19_27 or (k141_19_27 and k141_24_15)

7. Glycine hydroxymethyltransferase, reversible, EC 2.1.2.1
   L-Serine + 5,6,7,8-Tetrahydrofolate <=> Glycine + H2O + 5,10-Methylenetetrahydrofolate  (cytosol)
   Genes: k141_27_49

8. L-serine deaminase, EC 4.3.1.15, 4.3.1.17, 4.3.1.19
   L-Serine => Ammonium + Pyruvate  (cytosol)
   Genes: k141_27_64 or k141_7_2

9. D-serine deaminase, EC 4.3.1.18
   D-Serine => Ammonium + Pyruvate  (cytosol)
   Genes: k141_27_64

10. L-threonine dehydrogenase, EC 1.1.1.103
   NAD+ + L-Threonine => L-2-Amino-3-oxobutanoate + H+ + NADH  (cytosol)
   Genes: k141_33_149 or k141_33_153 or k141_33_53

Genes: k141_44_27, k141_27_49, k141_27_254, k141_30_19, k141_19_85, k141_33_160, k141_33_67, k141_16_2, k141_19_27, k141_24_15, k141_27_64, k141_7_2, k141_33_149, k141_33_153, k141_33_53

Subsystem: Glycine and Serine Metabolism